2702.467 (emmamglass/bacterialvaginosis_interactions): D-Glutamine and D-glutamate metabolism
Organism: Gardnerella vaginalis
3 reactions and 5 genes.
The model file names no subsystems; reactions are grouped by the subsystem or pathway that their identifiers have in BiGG, VMH, KEGG or MetaCyc, so a group may be only a fragment of its pathway.
Gene identifiers with a prefix, such as gvg:HMPREF0421_20475, appear to be sequence matches in KEGG and can belong to other species.

1. UDP-N-acetylmuramate:L-alanine ligase (ADP-forming) (rxn02286_c), EC 6.3.2.8
   UDP-MurNAc + ATP + L-Alanine -> UDP-N-acetylmuramoyl-L-alanine + ADP + Phosphate + H+  (cytosol)
   Genes: gvg:HMPREF0421_20475 or ndk:I601_2734

2. UDP-N-acetylmuramoyl-L-alanine:D-glutamate ligase(ADP-forming) (rxn02008_c), EC 6.3.2.9
   UDP-N-acetylmuramoyl-L-alanine + ATP + D-Glutamate -> UDP-N-acetylmuramoyl-L-alanyl-D-glutamate + ADP + Phosphate + H+  (cytosol)
   Genes: jli:EXU32_08840 or gvg:HMPREF0421_20472

3. Glutamate Racemase (rxn00193_c), EC 5.1.1.3
   L-Glutamate <-> D-Glutamate  (cytosol)
   Genes: gvg:HMPREF0421_20490

Genes: gvg:HMPREF0421_20475, ndk:I601_2734, gvg:HMPREF0421_20490, jli:EXU32_08840, gvg:HMPREF0421_20472